One subsystem of Model Exported from COBRA Toolbox (qLSLab/integrate), a genome-scale metabolic model of Homo sapiens: 26 reactions and 72 genes.
The model file names no subsystems; reactions are grouped by the subsystem or pathway that their identifiers have in BiGG, VMH, KEGG or MetaCyc, so a group may be only a fragment of its pathway.

1. EXRiboflavin
   riboflavinx [extracellular space] → riboflavinc [cytoplasm] Closed in the default model.

2. TransportFAD
   FADm [mitochondrion] + FADH2c [cytoplasm] → FADc [cytoplasm] + FADH2m [mitochondrion]

3. ExFolate
   folatex [extracellular space] → folatec [cytoplasm]
   Genes: FOLR1 or FOLR3 or FOLR2

4. DmLact
   lactatec [cytoplasm] → lactatex [extracellular space]
   Genes: SLC16A8 or SLC16A7 or SLC16A3 or SLC16A1 or SLC5A8

5. DmBiomass
   biomassc [cytoplasm] → biomassx [extracellular space]

6. Dm2oxobutyrate
   2oxobutyratec [cytoplasm] → 2oxobutyratex [extracellular space]

7. DmH2O2
   H2O2m [mitochondrion] → H2O2x [extracellular space]

8. DmGSSG
   GSSGm [mitochondrion] → GSSGx [extracellular space]

9. DmGlu
   glutamatec [cytoplasm] → glutamatex [extracellular space]
   Genes: SLC38A3

10. DmAla
   alaninec [cytoplasm] → alaninex [extracellular space]
   Genes: SLC7A2 or SLC38A5 or SLC38A1 or SLC36A1 or SLC38A2 or SLC38A4 or SLC7A1 or SLC7A3 or SLC36A4 or SLC36A2 or SLC38A3 or SLC6A14 or (ACE2 and SLC6A19) or (CLTRN and SLC6A18) or (CLTRN and SLC6A19)

11. DmAsp
   aspartatec [cytoplasm] → aspartatex [extracellular space]
   Genes: SLC1A3 or SLC1A6 or SLC1A1 or SLC1A2 or SLC1A7

12. DmPalm
   palmitatec [cytoplasm] → palmitatex [extracellular space]
   Genes: GOT2 or SLC27A1 or CD36 or SLC27A4

13. ExSulfitem
   sulfitem [mitochondrion] → sulfitex [extracellular space]

14. ExCystineGlu
   glutamatec [cytoplasm] + cystinex [extracellular space] → glutamatex [extracellular space] + cystinec [cytoplasm]

15. ExCystineSer
   serinec [cytoplasm] + cystinex [extracellular space] → serinex [extracellular space] + cystinec [cytoplasm]

16. CMPuptake_r
   CMPx [extracellular space] → CMPc [cytoplasm]

17. UMPuptake_r
   UMPx [extracellular space] → UMPc [cytoplasm]

18. Transport_ala_B_c_e
   bAlac [cytoplasm] → bAla [extracellular space]

19. Transport_octanoyl_ACP_c_e
   octanoyl_ACP [extracellular space] → octanoyl_ACP [cytoplasm] Closed in the default model.

20. HC00576 Transport
   hcarnc [cytoplasm] → Homocarnosine [extracellular space]

21. 4abut Transport
   4aminobutyratec [cytoplasm] → 4-Aminobutanoate [extracellular space]

22. Complex1ROS
   0.95 ubiquinonem [mitochondrion] + NADHm [mitochondrion] + 4.75 Hm [mitochondrion] + 0.05 O2m [mitochondrion] → 0.95 ubiquinolm [mitochondrion] + NADm [mitochondrion] + 3.8 Hc [cytoplasm] + 0.05 superoxideAnionm [mitochondrion]
   Genes: NDUFAB1 and NDUFS1 and NDUFB4 and NDUFB2 and NDUFB7 and NDUFC1 and NDUFS8 and NDUFS7 and NDUFB3 and NDUFA8 and NDUFA1 and NDUFA5 and NDUFA10 and NDUFA2 and NDUFB5 and NDUFA9 and NDUFB10 and NDUFB11 and NDUFB9 and NDUFC2 and NDUFS2 and NDUFB6 and NDUFB8 and NDUFV1 and NDUFS5 and NDUFA3 and NDUFA11 and NDUFV2 and NDUFB1 and NDUFA6 and NDUFA13 and MT-ND6 and MT-ND2 and MT-ND5 and MT-ND3 and MT-ND4 and MT-ND1 and MT-ND4L and NDUFS3

23. ExH
   Hc [cytoplasm] → Hx [extracellular space]

24. Ex3HB
   Hx [extracellular space] + 3hydroxybutanoatex [extracellular space] → Hc [cytoplasm] + 3hydroxybutanoatec [cytoplasm]

25. Transport3HB_forward
   Hc [cytoplasm] + 3hydroxybutanoatec [cytoplasm] → Hm [mitochondrion] + 3hydroxybutanoatem [mitochondrion]

26. ExH
   Hx [extracellular space] → Hc [cytoplasm]

Subsystem: Transport